Folate biosynthesis in Lawsonella clevelandensis
Subsystem of 1528099.142 (emmamglass/ProbioticsAndWomensHealth), a genome-scale metabolic model of Lawsonella clevelandensis. It holds 11 reactions and 13 genes.
The model file names no subsystems; reactions are grouped by the subsystem or pathway that their identifiers have in BiGG, VMH, KEGG or MetaCyc, so a group may be only a fragment of its pathway.
The model names genes by KEGG entries, such as cbq:AL705_05905. These are probably homologs, not this organism's own genes.

reaction | equation | compartment | EC | gene rule | PMID
rxn00302_c: Gtp 8,9-Hydrolase | H2O + GTP -> Formamidopyrimidine nucleoside triphosphate + H+ | cytosol | 3.5.4.16 | cbq:AL705_05905 or leq:BCB68_00525 | -
rxn03419_c: Formamidopyrimidine Nucleoside Triphosphate Amidohydrolase | H2O + Formamidopyrimidine nucleoside triphosphate <-> 2,5-Diaminopyrimidine nucleoside triphosphate + Formate + H+ | cytosol | 3.5.4.16 | cbq:AL705_05905 or leq:BCB68_00525 | -
rxn03421_c: 2,5-Diaminopyrimidine Nucleoside Triphosphate Mutase | 2,5-Diaminopyrimidine nucleoside triphosphate <-> 2,5-Diamino-6-(5'-triphosphoryl-3',4'-trihydroxy-2'-oxopentyl)- amino-4-oxopyrimidine | cytosol | 3.5.4.16 | cbq:AL705_05905 or leq:BCB68_00525 | -
rxn03174_c: 2-Amino-4-Hydroxy-6-(Erythro-1,2,3-Trihydroxypropyl) Dihydropteridine Triphosphate Hydrolase | 2,5-Diamino-6-(5'-triphosphoryl-3',4'-trihydroxy-2'-oxopentyl)- amino-4-oxopyrimidine -> H2O + 7,8-Dihydroneopterin 3'-triphosphate | cytosol | 3.5.4.16 | cbq:AL705_05905 or leq:BCB68_00525 | -
rxn03167_c: 2-Amino-4-Hydroxy-6-(Erythro-1,2,3-Trihydroxypropyl) Dihydropteridine Triphosphate Phosphohydrolase (Alkaline Optimum) | 7,8-Dihydroneopterin 3'-triphosphate + 3 H2O -> Dihydroneopterin + 3 Phosphate + 2 H+ | cytosol | 3.1.3.1 | cej:GC089_01765 or csx:CSING_12980 or llm:llmg_1854 or cbq:AL705_05205 or cef:CE1217 | -
rxn30368_c: Dihydroneopterin Aldolase | Dihydroneopterin <-> Glycolaldehyde + 6-hydroxymethyl dihydropterin | cytosol | 4.1.2.25 | cbq:AL705_05915 | -
rxn30369_c: 2-Amino-4-hydroxy-6-hydroxymethyl-7,8-dihydropteridine:4- | ABEE + 6-hydroxymethyl dihydropterin <-> H2O + Dihydropteroate | cytosol | 2.5.1.15 | cbq:AL705_05910 | -
rxn19488_c: 7,8-dihydrofolate synthetase | Dihydropteroate + ATP + L-Glutamate -> ADP + Phosphate + H+ + Dihydrofolate | cytosol | 6.3.2.12, 6.3.2.17 | cbq:AL705_07115 | -
rxn30396_c: 2-amino-4-hydroxy-6-hydroxymethyldihydropteridine diphosphokinase | ATP + 6-hydroxymethyl dihydropterin <-> AMP + 2 H+ + 2-Amino-4-hydroxy-6-hydroxymethyl-7-8-dihydropteridinediphosphate | cytosol | 2.7.6.3 | cbq:AL705_05920 | -
rxn30380_c: (2-amino-4-hydroxy-7,8-dihydropteridin-6-yl)methyl-diphosphate:4-aminobenzoate 2-amino-4-hydroxydihydropteridine-6-methenyltransferase | ABEE + 2-Amino-4-hydroxy-6-hydroxymethyl-7-8-dihydropteridinediphosphate -> PPi + Dihydropteroate | cytosol | 2.5.1.15 | cbq:AL705_05910 | -
rxn20499_c: Aminodeoxychorismate Synthase | L-Glutamine + Chorismate <-> ADC + L-Glutamate | cytosol | 2.6.1.85 | cbq:AL705_06720 or rha:RHA1_ro06665 | -

Genes: cej:GC089_01765, csx:CSING_12980, llm:llmg_1854, cbq:AL705_05205, cef:CE1217, cbq:AL705_05905, leq:BCB68_00525, cbq:AL705_06720, rha:RHA1_ro06665, cbq:AL705_07115, cbq:AL705_05915, cbq:AL705_05910, cbq:AL705_05920